Model Exported from COBRA Toolbox (emilpaulitz/PCM): Nicotinate and nicotinamide metabolism
Organism: an organism or community that the file does not name
13 reactions and 2 genes.

1. NAD+ phosphohydrolase (R00103), EC 3.6.1.22, 3.6.1.9
   H2O, water + NAD+ + 0.00900115 prot_Q94A82 → Adenosine 5-monophosphate + 2 H+, proton + Nicotinamide D-ribonucleotide  (chloroplast)
   Genes: At5g20070
   Rhea 11800, 11801; KEGG R00103; MetaNetX MNXR145755
   Note: Imported from aragem model, gpr from Uniprot

2. ATP:nicotinamide-nucleotide adenylyltransferase (R00137), EC 2.7.7.1, 2.7.7.18
   Adenosine 5-triphosphate + H+, proton + Nicotinamide D-ribonucleotide + 0.448197 prot_standard → Diphosphate, Pyrophosphate + NAD+  (chloroplast)
   Rhea 21360, 21361; KEGG R00137; MetaNetX MNXR95841
   Note: Evidence and GPR from Uniprot or BRENDA

3. nicotinamide amidohydrolase (R01268), EC 3.5.1.19
   H2O, water + H+, proton + Nicotinamide + 0.448197 prot_standard → Nicotinate + Ammonia  (chloroplast)
   Rhea 14545, 14546; KEGG R01268; MetaNetX MNXR101977
   Note: Evidence and GPR from Uniprot or BRENDA

4. 5-phospho-alpha-D-ribose 1-diphosphate:nicotinate ligase (ADP, diphosphate-forming) (R01724), EC 6.3.4.21
   H2O, water + Adenosine 5-triphosphate + Nicotinate + 5-Phosphoribosyl 1-pyrophosphate + 0.448197 prot_standard → Adenosine 5-diphosphate + Orthophosphate + Diphosphate, Pyrophosphate + H+, proton + Nicotinic acid ribonucleotide  (chloroplast)
   Rhea 36163, 36164; KEGG R01724; MetaNetX MNXR188489
   Note: Evidence and GPR from Uniprot or BRENDA

5. ATP:nicotinamide-nucleotide adenylyltransferase (R03005), EC 2.7.7.1, 2.7.7.18
   Adenosine 5-triphosphate + H+, proton + Nicotinic acid ribonucleotide + 0.448197 prot_standard → Diphosphate, Pyrophosphate + Deamino-NAD+  (chloroplast)
   Rhea 22860, 22861; KEGG R03005; MetaNetX MNXR188513
   Note: Evidence and GPR from Uniprot or BRENDA

6. deamido-NAD+:ammonia ligase (AMP-forming) (R00189), EC 6.3.1.5, 6.3.5.1
   Adenosine 5-triphosphate + Deamino-NAD+ + Ammonia + 0.448197 prot_standard → Adenosine 5-monophosphate + Diphosphate, Pyrophosphate + H+, proton + NAD+  (chloroplast)
   Rhea 21188, 21189; KEGG R00189; MetaNetX MNXR188487
   Note: Evidence and GPR from Uniprot or BRENDA

7. deamido-NAD+:L-glutamine amido-ligase (AMP-forming) (R00257), EC 6.3.5.1
   H2O, water + Adenosine 5-triphosphate + Glutamine + Deamino-NAD+ + 0.448197 prot_standard → Adenosine 5-monophosphate + Diphosphate, Pyrophosphate + Glutamate + H+, proton + NAD+  (chloroplast)
   Rhea 24384, 24385; KEGG R00257; MetaNetX MNXR190938
   Note: Evidence and GPR from Uniprot or BRENDA

8. deamino-NAD+ nucleotidohydrolase (R03004), EC 3.6.1.22, 3.6.1.9
   H2O, water + Deamino-NAD+ + 0.00900115 prot_Q94A82 → Adenosine 5-monophosphate + 2 H+, proton + Nicotinic acid ribonucleotide  (chloroplast)
   Genes: At5g20070
   KEGG R03004; MetaNetX MNXR190936
   Note: Imported from aragem model, gpr from Uniprot

9. NADPH:NAD+ oxidoreductase (R00112), EC 1.6.1.1, 1.6.1.2, 1.6.1.3
   NADPH + NAD+ + 0.448197 prot_standard → NADH + NADP+  (chloroplast)
   Rhea 11692, 11693; KEGG R00112; MetaNetX MNXR101898

10. NADPH:NAD+ oxidoreductase (reversible) (R00112_REV), EC 1.6.1.1, 1.6.1.2, 1.6.1.3
   NADH + NADP+ + 0.448197 prot_standard → NADPH + NAD+  (chloroplast)
   Rhea 11692, 11693; KEGG R00112; MetaNetX MNXR101898

11. NADP+ 2'-phosphohydrolase (R00118), EC 3.1.3.108
   H2O, water + NADP+ + 0.448197 prot_standard → Orthophosphate + NAD+  (chloroplast)
   Rhea 28050, 28051; KEGG R00118; MetaNetX MNXR101798
   Note: Evidence and GPR from Uniprot or BRENDA

12. L-aspartate:oxygen oxidoreductase (R00481), EC 1.4.3.16
   O2, oxygen + Aspartate + 1.56284 prot_G01517 → Hydrogen peroxide + iminoaspartate  (chloroplast)
   Genes: ATAre_1_5G22470
   Rhea 25876, 25877; KEGG R00481; MetaNetX MNXR198894

13. succinate-semialdehyde:NAD+ oxidoreductase (R00713), EC 1.2.1.16, 1.2.1.24
   H2O, water + Succinate semialdehyde + NAD+ + 0.448197 prot_standard → NADH + Succinate + H+, proton  (chloroplast)
   Rhea 13217, 13218; KEGG R00713; MetaNetX MNXR104540
   Note: Evidence and GPR from Uniprot or BRENDA

Genes: At5g20070, ATAre_1_5G22470